One subsystem of 1307427.5 (emmamglass/Bacterial_Pathogens_GENRE_Database), a genome-scale metabolic model of Fusobacterium vincentii ChDC F8: 12 reactions and 14 genes.
The model file names no subsystems; reactions are grouped by the subsystem or pathway that their identifiers have in BiGG, VMH, KEGG or MetaCyc, so a group may be only a fragment of its pathway.
Gene identifiers with a prefix, such as fnt:HMPREF0405_00994, appear to be sequence matches in KEGG and can belong to other species.

reaction | equation | compartment | EC | gene rule | PMID
L-Aspartate:ammonia ligase (AMP-forming) | ATP + NH3 + L-Aspartate -> L-Asparagine + PPi + AMP + 2 H+ | cytosol | 6.3.1.1, 6.3.5.4 | fnt:HMPREF0405_00994 | -
ASNN | H2O + L-Asparagine -> NH3 + L-Aspartate | cytosol | 3.5.1.1, 3.5.1.38 | fnt:HMPREF0405_01019 | -
2-oxoglutarate-glutamate aminotransferase | 2-Oxoglutarate + L-Aspartate <-> L-Glutamate + Oxaloacetate | cytosol | 2.6.1.1 | fnc:HMPREF0946_00599 | -
L-Glutamate:NAD+ oxidoreductase (deaminating) | H2O + NAD + L-Glutamate <-> NADH + NH3 + 2-Oxoglutarate + H+ | cytosol | 1.4.1.2, 1.4.1.3, 1.4.1.4 | fnc:HMPREF0946_00042 | -
ALT | 2-Oxoglutarate + L-Alanine <-> Pyruvate + L-Glutamate | cytosol | 2.6.1.2 | bks:BBKW_1024 | -
Glucosamine--Fructose-6-Phosphate Aminotransferase (Isomerizing) | L-Glutamine + D-fructose-6-phosphate <-> L-Glutamate + D-Glucosamine phosphate | cytosol | 2.6.1.16 | fnc:HMPREF0946_00007 or fte:Fluta_0895 | -
Glutamate-Ammonia Ligase | ATP + NH3 + L-Glutamate -> ADP + Phosphate + L-Glutamine + H+ | cytosol | 6.3.1.2 | fnc:HMPREF0946_00732 | -
GLUN | H2O + L-Glutamine -> NH3 + L-Glutamate | cytosol | 3.5.1.2, 3.5.1.38, 6.3.5.4 | fpei:C4N17_05590 or fnc:HMPREF0946_01413 or fnt:HMPREF0405_01862 | -
GOGAT | NADP + 2 L-Glutamate <-> NADPH + 2-Oxoglutarate + L-Glutamine + H+ | cytosol | 1.4.1.13 | fgo:C4N16_06300 | -
Glutamate Dehydrogenase 2 | H2O + NADP + L-Glutamate <-> NADPH + NH3 + 2-Oxoglutarate + H+ | cytosol | 1.4.1.3, 1.4.1.4 | fgo:C4N16_06300 | -
Aspartate Racemase | L-Aspartate <-> D-Aspartate | cytosol | 5.1.1.13 | fus:HMPREF0409_00132 | -
L-ASPARTATE-OXIDASE-RXN | H2O + O2 + L-Aspartate -> NH3 + H2O2 + Oxaloacetate | cytosol | 1.4.3.16, 1.4.3.2 | fnt:HMPREF0405_01605 | -

Genes: fnt:HMPREF0405_00994, fnc:HMPREF0946_00042, fnt:HMPREF0405_01019, fnc:HMPREF0946_00599, fpei:C4N17_05590, fnc:HMPREF0946_01413, fnt:HMPREF0405_01862, fus:HMPREF0409_00132, fnc:HMPREF0946_00007, fte:Fluta_0895, fnt:HMPREF0405_01605, fnc:HMPREF0946_00732, bks:BBKW_1024, fgo:C4N16_06300

Subsystem: Alanine, aspartate and glutamate metabolism